AGORA2 Escherichia coli PA38: genome-scale metabolic model of Escherichia coli PA38 (version 2.01)
AGORA2 reconstructs the metabolism of human-associated microbes: drafts from KBase/ModelSEED refined with the DEMETER pipeline (Heinken et al. 2023, PMID 36658342).

The model has 3146 reactions, 2579 metabolites and 901 genes. Metabolites by compartment: cytosol 1483, extracellular space 548, periplasm 548.

Subsystems (reactions, genes):
- Transport, periplasmatic: 1129, 0
- Exchange/demand reaction: 570, 105
- Glycerophospholipid metabolism: 190, 31
- Drug metabolism: 184, 5
- Fatty acid synthesis: 126, 10
- Nucleotide interconversion: 77, 47
- Arginine and proline metabolism: 36, 36
- Cell wall biosynthesis: 36, 22
- Reactions with no subsystem: 36, 14
- Glycolysis/gluconeogenesis: 33, 42
- Lipopolysaccharide biosynthesis: 30, 21
- Valine, leucine, and isoleucine metabolism: 29, 28
- Ubiquinone and other terpenoid-quinone biosynthesis: 27, 17
- Citric acid cycle: 25, 32
- Phenylalanine metabolism: 25, 24
- Pentose phosphate pathway: 25, 19
- Pyruvate metabolism: 24, 34
- Folate metabolism: 24, 19
- Pyrimidine synthesis: 23, 17
- Methionine and cysteine metabolism: 20, 22
- Vitamin B12 metabolism: 20, 13
- Starch and sucrose metabolism: 20, 14
- Glycine, serine, alanine, and threonine metabolism: 20, 23
- Fructose and mannose metabolism: 19, 22
- Peptide metabolism: 18, 9
- NAD metabolism: 18, 16
- Biotin metabolism: 17, 9
- Terpenoid backbone biosynthesis: 16, 9
- Lysine metabolism: 15, 11
- Vitamin B6 metabolism: 14, 15
- Purine catabolism: 14, 15
- Pentose and glucuronate interconversions: 14, 15
- Thiamine metabolism: 14, 14
- Vitamin B2 metabolism: 14, 13
- Aminosugar metabolism: 13, 13
- Purine synthesis: 13, 11
- Histidine metabolism: 13, 10
- Glyoxylate and dicarboxylate metabolism: 13, 20
- CoA synthesis: 12, 11
- Pyrimidine catabolism: 12, 7
- Propanoate metabolism: 11, 12
- Tryptophan metabolism: 11, 12
- Glutamate metabolism: 10, 18
- Fatty acid oxidation: 10, 10
- Alanine and aspartate metabolism: 10, 12
- Heme synthesis: 9, 8
- Butanoate metabolism: 8, 7
- Glutathione metabolism: 8, 14
- Galactose metabolism: 8, 9
- Urea cycle: 7, 10
- Sulfur metabolism: 7, 9
- Ascorbate and aldarate metabolism: 6, 4
- Nitrogen metabolism: 6, 3
- Tyrosine metabolism: 5, 6
- Unassigned: 5, 3
- Nucleotide salvage pathway: 4, 4
- Others: 4, 4
- Cholesterol metabolism: 4, 3
- Bile acid metabolism: 3, 0
- Tetrahydrobiopterin metabolism: 3, 2
- Plant polysaccharide degradation: 3, 1
- Inositol phosphate metabolism: 3, 1
- ROS detoxification: 3, 8
- Aminobenzoate degradation: 2, 2
- Beta-alanine metabolism: 2, 2
- Biosynthesis of siderophore group nonribosomal peptides: 2, 2
- Nucleotide sugar metabolism: 2, 2
- tRNA Charging: 2, 2
- Carbon fixation pathways in prokaryotes: 1, 2
- Benzoate degradation: 1, 0
- Transport, extracellular: 1, 0
- Heparan sulfate degradation: 1, 2
- Miscellaneous: 1, 2
- Squalene and cholesterol synthesis: 1, 1
- Oxidative phosphorylation: 1, 1
- Lipoate metabolism: 1, 1
- Selenoamino acid metabolism: 1, 1
- Naphthalene degradation: 1, 1